One subsystem of The Consensus Genome-Scale Metabolic Model of Yeast (hongzhonglu/digital_cell_course), a genome-scale metabolic model of Saccharomyces cerevisiae S288C: 6 reactions.

- H2O [cytoplasm] <-> H2O [Golgi membrane]. H2O transport, cytoplasm-Golgi membrane, no gene assigned. MetaNetX MNXR98641.
- phosphate [cytoplasm] <-> phosphate [Golgi membrane]. phosphate transport, cytoplasm-Golgi membrane, no gene assigned. MetaNetX MNXR102871.
- H+ [cytoplasm] <-> H+ [Golgi membrane]. H+ transport, cytoplasm-Golgi membrane, no gene assigned. MetaNetX MNXR100765.
- CO2 [cytoplasm] <-> CO2 [Golgi membrane]. carbon dioxide transport, cytoplasm-Golgi membrane, no gene assigned. MetaNetX MNXR96810.
- ATP [cytoplasm] <-> ATP [Golgi membrane]. ATP transport, cytoplasm-Golgi membrane, no gene assigned. MetaNetX MNXR96140.
- ADP [cytoplasm] <-> ADP [Golgi membrane]. ADP transport, cytoplasm-Golgi membrane, no gene assigned. MetaNetX MNXR95484.

Subsystem: Transport [c, gm]